Pathway: Biosynthesis of amino acids - Alteromonas sp. CI.11.F.A3
KEGG pathway altf01230
Organism: Alteromonas sp. CI.11.F.A3 (Prokaryotes > Bacteria > other Gammaproteobacteria > Alteromonas)
Derived from the reference map by orthology, which does not show that the pathway is active here.
Only part of this genome's gene assignments is listed here.
Class: Pathway map

[Reactions]
L-Aspartate => 4-Phospho-L-aspartate. ATP + L-Aspartate <=> ADP + 4-Phospho-L-aspartate (R00480, EC 2.7.2.4). Catalysed by bifunctional aspartokinase / homoserine dehydrogenase 1: thrA (R1T43_05210).
(2S,4S)-4-Hydroxy-2,3,4,5-tetrahydrodipicolinate => 2,3,4,5-Tetrahydrodipicolinate. 2,3,4,5-Tetrahydrodipicolinate + NAD+ + H2O <=> (2S,4S)-4-Hydroxy-2,3,4,5-tetrahydrodipicolinate + NADH + H+ (R04198, EC 1.17.1.8). Catalysed by 4-hydroxy-tetrahydrodipicolinate reductase: dapB (R1T43_13565).
(2S,4S)-4-Hydroxy-2,3,4,5-tetrahydrodipicolinate => 2,3,4,5-Tetrahydrodipicolinate. 2,3,4,5-Tetrahydrodipicolinate + NADP+ + H2O <=> (2S,4S)-4-Hydroxy-2,3,4,5-tetrahydrodipicolinate + NADPH + H+ (R04199, EC 1.17.1.8). Catalysed by 4-hydroxy-tetrahydrodipicolinate reductase: dapB.
2,3,4,5-Tetrahydrodipicolinate => N-Succinyl-2-L-amino-6-oxoheptanedioate. Succinyl-CoA + 2,3,4,5-Tetrahydrodipicolinate + H2O <=> CoA + N-Succinyl-2-L-amino-6-oxoheptanedioate (R04365, EC 2.3.1.117). Catalysed by 2,3,4,5-tetrahydropyridine-2,6-dicarboxylate N-succinyltransferase: dapD (R1T43_16150).
L-Aspartate 4-semialdehyde => L-Homoserine. L-Homoserine + NAD+ <=> L-Aspartate 4-semialdehyde + NADH + H+ (R01773, EC 1.1.1.3). Catalysed by bifunctional aspartokinase / homoserine dehydrogenase 1: thrA.
L-Aspartate 4-semialdehyde => L-Homoserine. L-Homoserine + NADP+ <=> L-Aspartate 4-semialdehyde + NADPH + H+ (R01775, EC 1.1.1.3). Catalysed by bifunctional aspartokinase / homoserine dehydrogenase 1: thrA.
2-Dehydro-3-deoxy-D-arabino-heptonate 7-phosphate => 3-Dehydroquinate. 2-Dehydro-3-deoxy-D-arabino-heptonate 7-phosphate <=> 3-Dehydroquinate + Orthophosphate (R03083, EC 4.2.3.4). Catalysed by 3-dehydroquinate synthase: aroB (R1T43_18620).
3-Phospho-D-glycerate <=> 2-Phospho-D-glycerate. 2-Phospho-D-glycerate <=> 3-Phospho-D-glycerate (R01518, EC 5.4.2.11). Catalysed by 2,3-bisphosphoglycerate-dependent phosphoglycerate mutase: gpmA (R1T43_18935).
Phosphoenolpyruvate => Pyruvate. ATP + Pyruvate <=> ADP + Phosphoenolpyruvate (R00200, EC 2.7.1.40). Catalysed by pyruvate kinase: pyk (R1T43_08910).
L-Methionine => S-Adenosyl-L-methionine. Orthophosphate + Diphosphate + S-Adenosyl-L-methionine <=> ATP + L-Methionine + H2O (R00177, EC 2.5.1.6). Catalysed by S-adenosylmethionine synthetase: metK (R1T43_16815).
D-erythro-1-(Imidazol-4-yl)glycerol 3-phosphate => 3-(Imidazol-4-yl)-2-oxopropyl phosphate. D-erythro-1-(Imidazol-4-yl)glycerol 3-phosphate <=> 3-(Imidazol-4-yl)-2-oxopropyl phosphate + H2O (R03457, EC 4.2.1.19). Catalysed by imidazoleglycerol-phosphate dehydratase / histidinol-phosphatase: hisB (R1T43_07955).
L-Histidinol phosphate => L-Histidinol. L-Histidinol phosphate + H2O <=> L-Histidinol + Orthophosphate (R03013, EC 3.1.3.15). Catalysed by imidazoleglycerol-phosphate dehydratase / histidinol-phosphatase: hisB.
